Retinol metabolism in Thermus thermophilus (strain SG0.5JP17-16)
Subsystem of Path2Models BMID000000142810, a genome-scale metabolic model of Thermus thermophilus (strain SG0.5JP17-16). It holds 2 reactions and 1 gene.
The model assigns no subsystems; reactions are grouped by the KEGG pathway of their KEGG reaction, so a group may be only a fragment of its pathway. Arrows are two-way because the pipeline did not curate directions.

1. retinol:NAD+ oxidoreductase (MNXR4592_i), EC 1.1.1.1, 1.1.1.105
   H(+) + NADH(2-) + retinal <=> all-trans-retinol + NAD(+)  (intracellular)
   Genes: Ththe16_0985
   KEGG R02124

2. retinol: NADP+ oxidoreductase (MNXR4593_i), EC 1.1.1.-, 1.1.1.105, 1.1.1.300
   H(+) + retinal + NADPH <=> all-trans-retinol + NADP(+)  (intracellular)
   Genes: Ththe16_0985
   KEGG R08379